Vibrio vulnificus YJ016 SEED model (ModelSEED/ProjectNotebooks): pyrimidine conversions
Organism: Vibrio vulnificus YJ016
29 reactions and 17 genes.

reaction | equation | compartment | EC | gene rule | PMID
rxn00364: ATP:CMP phosphotransferase | ATP + CMP <-> ADP + CDP | cytosol | 2.7.4.14 | peg.5239 | -
rxn00409: ATP:nucleoside-diphosphate phosphatransferase | ATP + CDP <-> ADP + CTP | cytosol | 2.7.4.6 | peg.831 | -
rxn00410: UTP:ammonia ligase(ADP-forming) | ATP + NH3 + UTP <-> ADP + Phosphate + CTP + 2 H+ | cytosol | 6.3.4.2 | peg.5610 | -
rxn02522: 2',3'-Cyclic UMP 3'-nucleotidohydrolase | H2O + 2',3'-Cyclic UMP -> 3'-UMP | cytosol | 3.1.4.16 | peg.5384 | -
rxn00515: ATP:nucleoside-diphosphate phosphatransferase | ATP + IDP <-> ADP + ITP | cytosol | 2.7.4.6 | peg.831 | -
rxn01025: 5-Methylcytosine aminohydrolase | H2O + H+ + 5-Methylcytosine -> NH3 + Thymine | cytosol | 3.5.4.1 | peg.4582 | -
rxn01146: Thymidine:orthophosphate deoxyribosyltransferase | Phosphate + H+ + Thymidine <-> Thymine + deoxyribose-1-phosphate | cytosol | 2.4.2.4 | peg.5294 | -
rxn01799: deoxyuridine:orthophosphate 2-deoxy-D-ribosyltransferase | Phosphate + H+ + Deoxyuridine <-> Uracil + deoxyribose-1-phosphate | cytosol | 2.4.2.1 | peg.5192 or peg.5346 | -
rxn01366: Uridine:orthophosphate ribosyltransferase | Phosphate + H+ + Uridine <-> Uracil + Ribose 1-phosphate | cytosol | 2.4.2.3 | peg.2445 | -
rxn00711: UMP:pyrophosphate phosphoribosyltransferase | Uracil + PRPP -> PPi + UMP | cytosol | 2.4.2.9 | peg.2582 | -
rxn00708: Uridine 5'-monophosphate phosphohydrolase | H2O + UMP -> Phosphate + H+ + Uridine | cytosol | 3.1.3.5 | peg.1004 or peg.4069 | -
rxn01218: 2'-Deoxycytidine 5'-monophosphate phosphohydrolase | H2O + dCMP -> Phosphate + H+ + Deoxycytidine | cytosol | 3.1.3.5 | peg.1004 or peg.4069 | -
rxn01800: Deoxycytidine aminohydrolase | H2O + H+ + Deoxycytidine -> NH3 + Deoxyuridine | cytosol | 3.5.4.5 | peg.5595 | -
rxn01518: ATP:deoxyuridine 5'-phosphotransferase | ATP + Deoxyuridine <-> ADP + dUMP | cytosol | 2.7.1.21 | peg.1431 | -
rxn01520: 5,10-Methylenetetrahydrofolate:dUMP C-methyltransferase | 5-10-Methylenetetrahydrofolate + dUMP -> dTMP + Dihydrofolate | cytosol | 2.1.1.45 | peg.747 | -
rxn01513: ATP:dTMP phosphotransferase | ATP + dTMP <-> ADP + dTDP | cytosol | 2.7.4.9 | peg.1348 | -
rxn01512: ATP:nucleoside-diphosphate phosphatransferase | ATP + dTDP <-> ADP + TTP | cytosol | 2.7.4.6 | peg.831 | -
rxn01143: ATP:thymidine 5'-phosphotransferase | ATP + Thymidine <-> ADP + dTMP | cytosol | 2.7.1.21 | peg.1431 | -
rxn01145: Thymidylate 5'-phosphohydrolase | H2O + dTMP -> Phosphate + H+ + Thymidine | cytosol | 3.1.3.5 | peg.1004 or peg.4069 | -
rxn01678: ATP:nucleoside-diphosphate phosphatransferase | ATP + dUDP <-> ADP + dUTP | cytosol | 2.7.4.6 | peg.831 | -
rxn02762: 2',3'-Cyclic CMP 3'-nucleotidohydrolase | H2O + 2',3'-Cyclic CMP -> 3'-CMP | cytosol | 3.1.4.16 | peg.5384 | -
rxn00717: Cytosine aminohydrolase | H2O + H+ + Cytosine -> NH3 + Uracil | cytosol | 3.5.4.1 | peg.4582 | -
rxn00117: ATP:nucleoside-diphosphate phosphatransferase | ATP + UDP <-> ADP + UTP | cytosol | 2.7.4.6 | peg.831 | -
rxn00412: UTP:ammonia ligase(ADP-forming) | H2O + ATP + L-Glutamine + UTP -> ADP + Phosphate + L-Glutamate + CTP + 2 H+ | cytosol | 6.3.4.2 | peg.5610 | -
rxn05289: TRDR | NADPH + H+ + trdox <-> NADP + trdrd | cytosol | 1.8.1.9 | peg.5273 | -
rxn01219: ATP:CMP phosphotransferase | ATP + dCMP <-> ADP + dCDP | cytosol | 2.7.4.14 | peg.5239 | -
rxn01673: ATP:nucleoside-diphosphate phosphatransferase | ATP + dCDP <-> ADP + dCTP | cytosol | 2.7.4.6 | peg.831 | -
rxn00363: Cytidine-5'-monophosphate phosphohydrolase | H2O + CMP -> Phosphate + H+ + Cytidine | cytosol | 3.1.3.5 | peg.1004 or peg.4069 | -
rxn01368: Cytidine aminohydrolase | H2O + H+ + Cytidine -> NH3 + Uridine | cytosol | 3.5.4.5 | peg.5595 | -

Genes: peg.1004, peg.4069, peg.1348, peg.5239, peg.5384, peg.831, peg.4582, peg.747, peg.5595, peg.5294, peg.1431, peg.2445, peg.5273, peg.5610, peg.2582, peg.5192, peg.5346